Pathway: Peptidoglycan biosynthesis - Delftia sp. HK171
KEGG pathway dhk00550
Organism: Delftia sp. HK171 (Prokaryotes > Bacteria > Betaproteobacteria > Delftia)
Derived from the reference map by orthology, which does not show that the pathway is active here.
Class: Metabolism > Glycan biosynthesis and metabolism

Reactions:
* UDP-N-acetyl-alpha-D-glucosamine => UDP-N-acetyl-3-(1-carboxyvinyl)-D-glucosamine. Phosphoenolpyruvate + UDP-N-acetyl-alpha-D-glucosamine <=> UDP-N-acetyl-3-(1-carboxyvinyl)-D-glucosamine + Orthophosphate (R00660, EC 2.5.1.7). Catalysed by UDP-N-acetylglucosamine 1-carboxyvinyltransferase: BO996_15660, BO996_25725.
* UDP-N-acetyl-3-(1-carboxyvinyl)-D-glucosamine => UDP-N-acetylmuramate. UDP-N-acetylmuramate + NAD+ <=> UDP-N-acetyl-3-(1-carboxyvinyl)-D-glucosamine + NADH + H+ (R03191, EC 1.3.1.98). Catalysed by UDP-N-acetylmuramate dehydrogenase: BO996_21800.
* UDP-N-acetylmuramate => UDP-N-acetylmuramoyl-L-alanine. ATP + UDP-N-acetylmuramate + L-Alanine <=> ADP + Orthophosphate + UDP-N-acetylmuramoyl-L-alanine (R03193, EC 6.3.2.8). Catalysed by UDP-N-acetylmuramate--alanine ligase: BO996_07405.
* UDP-N-acetylmuramoyl-L-alanine => UDP-N-acetylmuramoyl-L-alanyl-D-glutamate. ATP + UDP-N-acetylmuramoyl-L-alanine + D-Glutamate <=> ADP + Orthophosphate + UDP-N-acetylmuramoyl-L-alanyl-D-glutamate (R02783, EC 6.3.2.9). Catalysed by UDP-N-acetylmuramoylalanine--D-glutamate ligase: BO996_07390.
* UDP-N-acetylmuramoyl-L-alanyl-gamma-D-glutamyl-L-lysine + D-Alanyl-D-alanine => UDPMurNAc(oyl-L-Ala-D-gamma-Glu-L-Lys-D-Ala-D-Ala). ATP + UDP-N-acetylmuramoyl-L-alanyl-gamma-D-glutamyl-L-lysine + D-Alanyl-D-alanine <=> ADP + Orthophosphate + UDPMurNAc(oyl-L-Ala-D-gamma-Glu-L-Lys-D-Ala-D-Ala) (R04573, EC 6.3.2.10). Catalysed by UDP-N-acetylmuramoyl-tripeptide--D-alanyl-D-alanine ligase: BO996_07380.
* UDPMurNAc(oyl-L-Ala-D-gamma-Glu-L-Lys-D-Ala-D-Ala) + di-trans,poly-cis-Undecaprenyl phosphate => MurAc(oyl-L-Ala-D-gamma-Glu-L-Lys-D-Ala-D-Ala)-diphospho-undecaprenol. UDPMurNAc(oyl-L-Ala-D-gamma-Glu-L-Lys-D-Ala-D-Ala) + di-trans,poly-cis-Undecaprenyl phosphate <=> UMP + MurAc(oyl-L-Ala-D-gamma-Glu-L-Lys-D-Ala-D-Ala)-diphospho-undecaprenol (R05629, EC 2.7.8.13). Catalysed by phospho-N-acetylmuramoyl-pentapeptide-transferase: BO996_07385.
* MurAc(oyl-L-Ala-D-gamma-Glu-L-Lys-D-Ala-D-Ala)-diphospho-undecaprenol => Undecaprenyl-diphospho-N-acetylmuramoyl-(N-acetylglucosamine)-L-alanyl-gamma-D-glutamyl-L-lysyl-D-alanyl-D-alanine. MurAc(oyl-L-Ala-D-gamma-Glu-L-Lys-D-Ala-D-Ala)-diphospho-undecaprenol + UDP-N-acetyl-alpha-D-glucosamine <=> Undecaprenyl-diphospho-N-acetylmuramoyl-(N-acetylglucosamine)-L-alanyl-gamma-D-glutamyl-L-lysyl-D-alanyl-D-alanine + UDP (R05662, EC 2.4.1.227). Catalysed by UDP-N-acetylglucosamine--N-acetylmuramyl-(pentapeptide) pyrophosphoryl-undecaprenol N-acetylglucosamine transferase: BO996_07400.
* UDP-N-acetylmuramoyl-L-alanyl-D-glutamate => UDP-N-acetylmuramoyl-L-alanyl-gamma-D-glutamyl-meso-2,6-diaminopimelate. ATP + UDP-N-acetylmuramoyl-L-alanyl-D-glutamate + meso-2,6-Diaminoheptanedioate <=> ADP + Orthophosphate + UDP-N-acetylmuramoyl-L-alanyl-gamma-D-glutamyl-meso-2,6-diaminopimelate (R02788, EC 6.3.2.13). Catalysed by UDP-N-acetylmuramoyl-L-alanyl-D-glutamate--2,6-diaminopimelate ligase: BO996_07375.
* UDP-N-acetylmuramoyl-L-alanyl-gamma-D-glutamyl-meso-2,6-diaminopimelate + D-Alanyl-D-alanine => UDP-N-acetylmuramoyl-L-alanyl-D-glutamyl-6-carboxy-L-lysyl-D-alanyl-D-alanine. ATP + UDP-N-acetylmuramoyl-L-alanyl-gamma-D-glutamyl-meso-2,6-diaminopimelate + D-Alanyl-D-alanine <=> ADP + Orthophosphate + UDP-N-acetylmuramoyl-L-alanyl-D-glutamyl-6-carboxy-L-lysyl-D-alanyl-D-alanine (R04617, EC 6.3.2.10). Catalysed by UDP-N-acetylmuramoyl-tripeptide--D-alanyl-D-alanine ligase: BO996_07380.
* UDP-N-acetylmuramoyl-L-alanyl-D-glutamyl-6-carboxy-L-lysyl-D-alanyl-D-alanine + di-trans,poly-cis-Undecaprenyl phosphate => Undecaprenyl-diphospho-N-acetylmuramoyl-L-alanyl-D-glutamyl-meso-2,6-diaminopimeloyl-D-alanyl-D-alanine. UDP-N-acetylmuramoyl-L-alanyl-D-glutamyl-6-carboxy-L-lysyl-D-alanyl-D-alanine + di-trans,poly-cis-Undecaprenyl phosphate <=> UMP + Undecaprenyl-diphospho-N-acetylmuramoyl-L-alanyl-D-glutamyl-meso-2,6-diaminopimeloyl-D-alanyl-D-alanine (R05630, EC 2.7.8.13). Catalysed by phospho-N-acetylmuramoyl-pentapeptide-transferase: BO996_07385.
* Undecaprenyl-diphospho-N-acetylmuramoyl-L-alanyl-D-glutamyl-meso-2,6-diaminopimeloyl-D-alanyl-D-alanine => Undecaprenyl-diphospho-N-acetylmuramoyl-(N-acetylglucosamine)-L-alanyl-D-glutamyl-meso-2,6-diaminopimeloyl-D-alanyl-D-alanine. Undecaprenyl-diphospho-N-acetylmuramoyl-L-alanyl-D-glutamyl-meso-2,6-diaminopimeloyl-D-alanyl-D-alanine + UDP-N-acetyl-alpha-D-glucosamine <=> Undecaprenyl-diphospho-N-acetylmuramoyl-(N-acetylglucosamine)-L-alanyl-D-glutamyl-meso-2,6-diaminopimeloyl-D-alanyl-D-alanine + UDP (R05032, EC 2.4.1.227). Catalysed by UDP-N-acetylglucosamine--N-acetylmuramyl-(pentapeptide) pyrophosphoryl-undecaprenol N-acetylglucosamine transferase: BO996_07400.
* UDP-N-acetyl-3-(1-carboxyvinyl)-D-glucosamine => UDP-N-acetylmuramate. UDP-N-acetylmuramate + NADP+ <=> UDP-N-acetyl-3-(1-carboxyvinyl)-D-glucosamine + NADPH + H+ (R03192, EC 1.3.1.98). Catalysed by UDP-N-acetylmuramate dehydrogenase: BO996_21800.
* D-Alanine <=> D-Alanyl-D-alanine. ATP + 2 D-Alanine <=> ADP + Orthophosphate + D-Alanyl-D-alanine (R01150, EC 6.3.2.4). Catalysed by D-alanine-D-alanine ligase: BO996_07410.
* trans,trans-Farnesyl diphosphate => di-trans,poly-cis-Undecaprenyl diphosphate. trans,trans-Farnesyl diphosphate + 8 Isopentenyl diphosphate <=> di-trans,poly-cis-Undecaprenyl diphosphate + 8 Diphosphate (R06447, EC 2.5.1.31). Catalysed by undecaprenyl diphosphate synthase: BO996_22665.
* di-trans,poly-cis-Undecaprenyl diphosphate => di-trans,poly-cis-Undecaprenyl phosphate. di-trans,poly-cis-Undecaprenyl diphosphate + H2O <=> di-trans,poly-cis-Undecaprenyl phosphate + Orthophosphate (R05627, EC 3.6.1.27). Catalysed by undecaprenyl-diphosphatase: BO996_10615; undecaprenyl-diphosphatase: BO996_04715.

Other genes on the map:
* BO996_07440: monofunctional biosynthetic peptidoglycan transglycosylase [K03814; EC 2.4.99.28]
* BO996_04500: penicillin-binding protein [K05366; EC 2.4.99.28, 3.4.16.4]
* BO996_25995: penicillin-binding protein [K05366; EC 2.4.99.28, 3.4.16.4]
* BO996_24580: penicillin-binding protein 1C [K05367; EC 2.4.99.28]
* BO996_07395: putative lipid II flippase FtsW [K03588; EC 2.4.99.28]
* BO996_07465: rod shape-determining protein RodA [K05837; EC 2.4.99.28]
* BO996_01160: penicillin-binding protein 2 [K05515; EC 3.4.16.4]
* BO996_07370: cell division protein [K03587; EC 3.4.16.4]
* BO996_01020: peptidase [K07258; EC 3.4.16.4]
* BO996_04965: D-alanyl-D-alanine carboxypeptidase/D-alanyl-D-alanine-endopeptidase [K07259; EC 3.4.16.4, 3.4.21.-]
